One subsystem of Model Exported from COBRA Toolbox (hardikdodia/Bioprocess_development_DFBA), a genome-scale metabolic model of an organism or community that the file does not name: 246 reactions and 24 genes (part 1 of 2).

reaction | equation | compartment | EC | gene rule | PMID
Acyl-(acyl carrier protein):phosphate acyltransferase (C12:0) | Phosphate + H+ + Dodecanoyl-ACP (n-C12:0ACP) -> Dodecanoly-phosphate (n-C12:0) + Acyl carrier protein | cytoplasm | - | ECD_01090 and ECD_01086 | -
Acyl-phosphate:glycerol-3-phosphate acyltransferase (C12:0) | Dodecanoly-phosphate (n-C12:0) + Glycerol 3-phosphate -> Phosphate + H+ + 1-dodecanoyl-sn-glycerol 3-phosphate | cytoplasm | - | ECD_02929 | -
1-tetradecanoyl-sn-glycerol 3-phosphate O-acyltransferase (n-C12:0) | Dodecanoyl-ACP (n-C12:0ACP) + 1-dodecanoyl-sn-glycerol 3-phosphate -> Acyl carrier protein + 1,2-didodecanoyl-sn-glycerol 3-phosphate | cytoplasm | 2.3.1.51 | ECD_02890 | -
CDP-diacylglycerol synthetase (n-C12:0) | CTP + H+ + 1,2-didodecanoyl-sn-glycerol 3-phosphate -> Diphosphate + CDP-1,2-didodecanoylglycerol | cytoplasm | 2.7.7.41 | ECD_00173 | -
CDP-Diacylglycerol pyrophostatase (n-C12:0) | H2O + CDP-1,2-didodecanoylglycerol -> 2 H+ + 1,2-didodecanoyl-sn-glycerol 3-phosphate + CMP | cytoplasm | 3.6.1.26 | ECD_03803 | -
Phosphatidate phosphatase (n-C12:0) | H2O + 1,2-didodecanoyl-sn-glycerol 3-phosphate -> Phosphate + 1,2-Diacyl-sn-glycerol (didodecanoyl, n-C12:0) | cytoplasm | - | ECD_01255 | -
Diacylglycerol kinase (n-C12:0) | ATP + 1,2-Diacyl-sn-glycerol (didodecanoyl, n-C12:0) -> ADP + H+ + 1,2-didodecanoyl-sn-glycerol 3-phosphate | cytoplasm | - | ECD_03914 | -
Phosphatidylglycerol synthase (n-C12:0) | Glycerol 3-phosphate + CDP-1,2-didodecanoylglycerol -> H+ + CMP + Phosphatidylglycerophosphate (didodecanoyl, n-C12:0) | cytoplasm | 2.7.8.5 | ECD_01877 | -
Phosphatidylglycerol phosphate phosphatase (n-C14:0) | H2O + Phosphatidylglycerophosphate (didodecanoyl, n-C12:0) -> Phosphate + Phosphatidylglycerol (didodecanoyl, n-C12:0) | cytoplasm | 3.1.3.27 | ECD_01255 or ECD_00366 | -
Lysophospholipase L2 (acyltransferase, 2-acyl-glycerophosphoethanolamine, n-C12:0) | Phosphatidylglycerol (didodecanoyl, n-C12:0) + 2-Acyl-sn-glycero-3-phosphoethanolamine (n-C12:0) -> Sn-Glycero-3-phosphoethanolamine + Acyl phosphatidylglycerol (n-C12:0) | cytoplasm | - | ECD_03704 | -
Glycerophosphodiester phosphodiesterase (Glycerophosphoethanolamine) | H2O + Sn-Glycero-3-phosphoethanolamine -> H+ + Glycerol 3-phosphate + Ethanolamine | cytoplasm | 3.1.4.2, 3.1.4.46 | ECD_03298 | -
Acyl-phosphate:glycerol-3-phosphate acyltransferase (C14:0) | Tetradecanoyl-phosphate (n-C14:0) + Glycerol 3-phosphate -> Phosphate + H+ + 1-tetradecanoyl-sn-glycerol 3-phosphate | cytoplasm | - | ECD_02929 | -
1-tetradecanoyl-sn-glycerol 3-phosphate O-acyltransferase (n-C14:0) | Myristoyl-ACP (n-C14:0ACP) + 1-tetradecanoyl-sn-glycerol 3-phosphate -> Acyl carrier protein + 1,2-ditetradecanoyl-sn-glycerol 3-phosphate | cytoplasm | 2.3.1.51 | ECD_02890 | -
CDP-diacylglycerol synthetase (n-C14:0) | CTP + H+ + 1,2-ditetradecanoyl-sn-glycerol 3-phosphate -> Diphosphate + CDP-1,2-ditetradecanoylglycerol | cytoplasm | 2.7.7.41 | ECD_00173 | -
CDP-Diacylglycerol pyrophostatase (n-C14:0) | H2O + CDP-1,2-ditetradecanoylglycerol -> 2 H+ + 1,2-ditetradecanoyl-sn-glycerol 3-phosphate + CMP | cytoplasm | 3.6.1.26 | ECD_03803 | -
Phosphatidate phosphatase (n-C14:0) | H2O + 1,2-ditetradecanoyl-sn-glycerol 3-phosphate -> Phosphate + 1,2-Diacyl-sn-glycerol (ditetradecanoyl, n-C14:0) | cytoplasm | - | ECD_01255 | -
Diacylglycerol kinase (n-C14:0) | ATP + 1,2-Diacyl-sn-glycerol (ditetradecanoyl, n-C14:0) -> ADP + H+ + 1,2-ditetradecanoyl-sn-glycerol 3-phosphate | cytoplasm | - | ECD_03914 | -
Phosphatidylglycerol synthase (n-C14:0) | Glycerol 3-phosphate + CDP-1,2-ditetradecanoylglycerol -> H+ + CMP + Phosphatidylglycerophosphate (ditetradecanoyl, n-C14:0) | cytoplasm | - | ECD_01877 | -
Phosphatidylglycerol phosphate phosphatase (n-C14:0) | H2O + Phosphatidylglycerophosphate (ditetradecanoyl, n-C14:0) -> Phosphate + Phosphatidylglycerol (ditetradecanoyl, n-C14:0) | cytoplasm | - | ECD_01255 or ECD_00366 | -
Lysophospholipase L2 (acyltransferase, 2-acyl-glycerophosphoethanolamine, n-C14:0) | Phosphatidylglycerol (ditetradecanoyl, n-C14:0) + 2-Acyl-sn-glycero-3-phosphoethanolamine (n-C14:0) -> Sn-Glycero-3-phosphoethanolamine + Acyl phosphatidylglycerol (n-C14:0) | cytoplasm | - | ECD_03704 | -
Lysophospholipase L2 (acyltransferase, 2-acyl-glycerophosphoglycerol, n-C14:0) | Phosphatidylglycerol (ditetradecanoyl, n-C14:0) + 2-Acyl-sn-glycero-3-phosphoglycerol (n-C14:0) -> Glycerophosphoglycerol + Acyl phosphatidylglycerol (n-C14:0) | cytoplasm | - | ECD_03704 | -
Glycerophosphodiester phosphodiesterase (Glycerophosphoglycerol) | H2O + Glycerophosphoglycerol -> H+ + Glycerol + Glycerol 3-phosphate | cytoplasm | 3.1.4.46 | ECD_03298 | -
Acyl-phosphate:glycerol-3-phosphate acyltransferase (C14:1) | Tetradecanoyl-phosphate (n-C14:1) + Glycerol 3-phosphate -> Phosphate + H+ + 1-tetradec-7-enoyl-sn-glycerol 3-phosphate | cytoplasm | - | ECD_02929 | -
1-tetradec-7-enoyl-sn-glycerol 3-phosphate O-acyltransferase (n-C14:1) | Cis-tetradec-7-enoyl-[acyl-carrier protein] (n-C14:1) + 1-tetradec-7-enoyl-sn-glycerol 3-phosphate -> Acyl carrier protein + 1,2-ditetradec-7-enoyl-sn-glycerol 3-phosphate | cytoplasm | 2.3.1.51 | ECD_02890 | -
CDP-diacylglycerol synthetase (n-C14:1) | CTP + H+ + 1,2-ditetradec-7-enoyl-sn-glycerol 3-phosphate -> Diphosphate + CDP-1,2-ditetradec-7-enoylglycerol | cytoplasm | 2.7.7.41 | ECD_00173 | -
CDP-Diacylglycerol pyrophostatase (n-C14:1) | H2O + CDP-1,2-ditetradec-7-enoylglycerol -> 2 H+ + 1,2-ditetradec-7-enoyl-sn-glycerol 3-phosphate + CMP | cytoplasm | 3.6.1.26 | ECD_03803 | -
Phosphatidate phosphatase (n-C14:1) | H2O + 1,2-ditetradec-7-enoyl-sn-glycerol 3-phosphate -> Phosphate + 1,2-Diacyl-sn-glycerol (ditetradec-7-enoyl, n-C14:1) | cytoplasm | - | ECD_01255 | -
Diacylglycerol kinase (n-C14:1) | ATP + 1,2-Diacyl-sn-glycerol (ditetradec-7-enoyl, n-C14:1) -> ADP + H+ + 1,2-ditetradec-7-enoyl-sn-glycerol 3-phosphate | cytoplasm | - | ECD_03914 | -
Phosphatidylglycerol synthase (n-C14:1) | Glycerol 3-phosphate + CDP-1,2-ditetradec-7-enoylglycerol -> H+ + CMP + Phosphatidylglycerophosphate (ditetradec-7-enoyl, n-C14:1) | cytoplasm | - | ECD_01877 | -
Phosphatidylglycerol phosphate phosphatase (n-C14:1) | H2O + Phosphatidylglycerophosphate (ditetradec-7-enoyl, n-C14:1) -> Phosphate + Phosphatidylglycerol (ditetradec-7-enoyl, n-C14:1) | cytoplasm | - | ECD_01255 or ECD_00366 | -
Lysophospholipase L2 (acyltransferase, 2-acyl-glycerophosphoethanolamine, n-C14:1) | Phosphatidylglycerol (ditetradec-7-enoyl, n-C14:1) + 2-Acyl-sn-glycero-3-phosphoethanolamine (n-C14:1) -> Sn-Glycero-3-phosphoethanolamine + Acyl phosphatidylglycerol (n-C14:1) | cytoplasm | - | ECD_03704 | -
Lysophospholipase L2 (acyltransferase, 2-acyl-glycerophosphoglycerol, n-C14:1) | Phosphatidylglycerol (ditetradec-7-enoyl, n-C14:1) + 2-Acyl-sn-glycero-3-phosphoglycerol (n-C14:1) -> Glycerophosphoglycerol + Acyl phosphatidylglycerol (n-C14:1) | cytoplasm | - | ECD_03704 | -
Phosphatidylserine syntase (n-C14:1) | L-Serine + CDP-1,2-ditetradec-7-enoylglycerol -> H+ + CMP + Phosphatidylserine (ditetradec-7-enoyl, n-C14:1) | cytoplasm | - | ECD_02479 | -
Phosphatidylserine decarboxylase (n-C14:1) | H+ + Phosphatidylserine (ditetradec-7-enoyl, n-C14:1) -> Phosphatidylethanolamine (ditetradec-7-enoyl, n-C14:1) + CO2 | cytoplasm | - | ECD_04030 | -
Acyl-phosphate:glycerol-3-phosphate acyltransferase (C16:0) | Hexadecanoyl-phosphate (n-C16:0) + Glycerol 3-phosphate -> Phosphate + H+ + 1-hexadecanoyl-sn-glycerol 3-phosphate | cytoplasm | - | ECD_02929 | -
1-hexadecanoyl-sn-glycerol 3-phosphate O-acyltransferase (n-C16:0) | Palmitoyl-ACP (n-C16:0ACP) + 1-hexadecanoyl-sn-glycerol 3-phosphate -> Acyl carrier protein + 1,2-dihexadecanoyl-sn-glycerol 3-phosphate | cytoplasm | 2.3.1.51 | ECD_02890 | -
CDP-diacylglycerol synthetase (n-C16:0) | CTP + H+ + 1,2-dihexadecanoyl-sn-glycerol 3-phosphate -> Diphosphate + CDP-1,2-dihexadecanoylglycerol | cytoplasm | 2.7.7.41 | ECD_00173 | -
CDP-Diacylglycerol pyrophostatase (n-C16:0) | H2O + CDP-1,2-dihexadecanoylglycerol -> 2 H+ + 1,2-dihexadecanoyl-sn-glycerol 3-phosphate + CMP | cytoplasm | 3.6.1.26 | ECD_03803 | -
Phosphatidate phosphatase (n-C16:0) | H2O + 1,2-dihexadecanoyl-sn-glycerol 3-phosphate -> Phosphate + 1,2-Diacyl-sn-glycerol (dihexadecanoyl, n-C16:0) | cytoplasm | 3.1.3.4 | ECD_01255 | -
Diacylglycerol kinase (n-C16:0) | ATP + 1,2-Diacyl-sn-glycerol (dihexadecanoyl, n-C16:0) -> ADP + H+ + 1,2-dihexadecanoyl-sn-glycerol 3-phosphate | cytoplasm | 2.7.1.107 | ECD_03914 | -
Phosphatidylglycerol synthase (n-C16:0) | Glycerol 3-phosphate + CDP-1,2-dihexadecanoylglycerol -> H+ + CMP + Phosphatidylglycerophosphate (dihexadecanoyl, n-C16:0) | cytoplasm | 2.7.8.5 | ECD_01877 | -
Phosphatidylglycerol phosphate phosphatase (n-C16:0) | H2O + Phosphatidylglycerophosphate (dihexadecanoyl, n-C16:0) -> Phosphate + Phosphatidylglycerol (dihexadecanoyl, n-C16:0) | cytoplasm | 3.1.3.27 | ECD_00366 or ECD_01255 | -
Lysophospholipase L2 (acyltransferase, 2-acyl-glycerophosphoethanolamine, n-C16:0) | Phosphatidylglycerol (dihexadecanoyl, n-C16:0) + 2-Acyl-sn-glycero-3-phosphoethanolamine (n-C16:0) -> Sn-Glycero-3-phosphoethanolamine + Acyl phosphatidylglycerol (n-C16:0) | cytoplasm | - | ECD_03704 | -
Lysophospholipase L2 (acyltransferase, 2-acyl-glycerophosphoglycerol, n-C16:0) | Phosphatidylglycerol (dihexadecanoyl, n-C16:0) + 2-Acyl-sn-glycero-3-phosphoglycerol (n-C16:0) -> Glycerophosphoglycerol + Acyl phosphatidylglycerol (n-C16:0) | cytoplasm | - | ECD_03704 | -
Phosphatidylserine syntase (n-C16:0) | L-Serine + CDP-1,2-dihexadecanoylglycerol -> H+ + CMP + Phosphatidylserine (dihexadecanoyl, n-C16:0) | cytoplasm | 2.7.8.8 | ECD_02479 | -
Phosphatidylserine decarboxylase (n-C16:0) | H+ + Phosphatidylserine (dihexadecanoyl, n-C16:0) -> Phosphatidylethanolamine (dihexadecanoyl, n-C16:0) + CO2 | cytoplasm | 4.1.1.65 | ECD_04030 | -
Acyl-phosphate:glycerol-3-phosphate acyltransferase (C16:1) | Hexadecanoyl-phosphate (n-C16:1) + Glycerol 3-phosphate -> Phosphate + H+ + 1-hexadec-9-enoyl-sn-glycerol 3-phosphate | cytoplasm | - | ECD_02929 | -
1-hexadec-7-enoyl-sn-glycerol 3-phosphate O-acyltransferase (n-C16:1) | Cis-hexadec-9-enoyl-[acyl-carrier protein] (n-C16:1) + 1-hexadec-9-enoyl-sn-glycerol 3-phosphate -> Acyl carrier protein + 1,2-dihexadec-9-enoyl-sn-glycerol 3-phosphate | cytoplasm | 2.3.1.51 | ECD_02890 | -
CDP-diacylglycerol synthetase (n-C16:1) | CTP + H+ + 1,2-dihexadec-9-enoyl-sn-glycerol 3-phosphate -> Diphosphate + CDP-1,2-dihexadec-9-enoylglycerol | cytoplasm | 2.7.7.41 | ECD_00173 | -
CDP-Diacylglycerol pyrophostatase (n-C16:1) | H2O + CDP-1,2-dihexadec-9-enoylglycerol -> 2 H+ + 1,2-dihexadec-9-enoyl-sn-glycerol 3-phosphate + CMP | cytoplasm | 3.6.1.26 | ECD_03803 | -
Phosphatidate phosphatase (n-C16:1) | H2O + 1,2-dihexadec-9-enoyl-sn-glycerol 3-phosphate -> Phosphate + 1,2-Diacyl-sn-glycerol (dihexadec-9-enoyl, n-C16:1) | cytoplasm | - | ECD_01255 | -
Diacylglycerol kinase (n-C16:1) | ATP + 1,2-Diacyl-sn-glycerol (dihexadec-9-enoyl, n-C16:1) -> ADP + H+ + 1,2-dihexadec-9-enoyl-sn-glycerol 3-phosphate | cytoplasm | - | ECD_03914 | -
Phosphatidylglycerol synthase (n-C16:1) | Glycerol 3-phosphate + CDP-1,2-dihexadec-9-enoylglycerol -> H+ + CMP + Phosphatidylglycerophosphate (dihexadec-9-enoyl, n-C16:1) | cytoplasm | 2.7.8.5 | ECD_01877 | -
Phosphatidylglycerol phosphate phosphatase (n-C16:1) | H2O + Phosphatidylglycerophosphate (dihexadec-9-enoyl, n-C16:1) -> Phosphate + Phosphatidylglycerol (dihexadec-9-enoyl, n-C16:1) | cytoplasm | 3.1.3.27 | ECD_01255 or ECD_00366 | -
Cyclopropane fatty acid synthase (Phosphatidylglycerol, n-C16:0) | 2 S-Adenosyl-L-methionine + Phosphatidylglycerol (dihexadec-9-enoyl, n-C16:1) -> 2 H+ + 2 S-Adenosyl-L-homocysteine + Cyclopropane phosphatidylglycerol (dihexadec-9,10-cyclo-anoyl, n-C16:0 cyclo) | cytoplasm | 2.1.1.79 | ECD_01632 | -
Lysophospholipase L2 (acyltransferase, 2-acyl-glycerophosphoethanolamine, n-C16:1) | Phosphatidylglycerol (dihexadec-9-enoyl, n-C16:1) + 2-Acyl-sn-glycero-3-phosphoethanolamine (n-C16:1) -> Sn-Glycero-3-phosphoethanolamine + Acyl phosphatidylglycerol (n-C16:1) | cytoplasm | - | ECD_03704 | -
Lysophospholipase L2 (acyltransferase, 2-acyl-glycerophosphoglycerol, n-C16:1) | Phosphatidylglycerol (dihexadec-9-enoyl, n-C16:1) + 2-Acyl-sn-glycero-3-phosphoglycerol (n-C16:1) -> Glycerophosphoglycerol + Acyl phosphatidylglycerol (n-C16:1) | cytoplasm | - | ECD_03704 | -
Phosphatidylserine syntase (n-C16:1) | L-Serine + CDP-1,2-dihexadec-9-enoylglycerol -> H+ + CMP + Phosphatidylserine (dihexadec-9-enoyl, n-C16:1) | cytoplasm | 2.7.8.8 | ECD_02479 | -
Phosphatidylserine decarboxylase (n-C16:1) | H+ + Phosphatidylserine (dihexadec-9-enoyl, n-C16:1) -> Phosphatidylethanolamine (dihexadec-9enoyl, n-C16:1) + CO2 | cytoplasm | 4.1.1.65 | ECD_04030 | -
Cyclopropane fatty acid synthase (Phosphatidylethanolamine, n-C16:0) | 2 S-Adenosyl-L-methionine + Phosphatidylethanolamine (dihexadec-9enoyl, n-C16:1) -> 2 H+ + 2 S-Adenosyl-L-homocysteine + Cyclopropane phosphatidylethanolamine (dihexadec-9,10-cyclo-anoyl, n-C16:0 cyclo) | cytoplasm | 2.1.1.79 | ECD_01632 | -
Acyl-phosphate:glycerol-3-phosphate acyltransferase (C18:0) | Octadecanoyl-phosphate (n-C18:0) + Glycerol 3-phosphate -> Phosphate + H+ + 1-octadecanoyl-sn-glycerol 3-phosphate | cytoplasm | - | ECD_02929 | -
1-octadecanoyl-sn-glycerol 3-phosphate O-acyltransferase (n-C18:0) | Octadecanoyl-ACP (n-C18:0ACP) + 1-octadecanoyl-sn-glycerol 3-phosphate -> Acyl carrier protein + 1,2-dioctadecanoyl-sn-glycerol 3-phosphate | cytoplasm | 2.3.1.51 | ECD_02890 | -
CDP-diacylglycerol synthetase (n-C18:0) | CTP + H+ + 1,2-dioctadecanoyl-sn-glycerol 3-phosphate -> Diphosphate + CDP-1,2-dioctadecanoylglycerol | cytoplasm | 2.7.7.41 | ECD_00173 | -
CDP-Diacylglycerol pyrophostatase (n-C18:0) | H2O + CDP-1,2-dioctadecanoylglycerol -> 2 H+ + 1,2-dioctadecanoyl-sn-glycerol 3-phosphate + CMP | cytoplasm | 3.6.1.26 | ECD_03803 | -
Phosphatidate phosphatase (n-C18:0) | H2O + 1,2-dioctadecanoyl-sn-glycerol 3-phosphate -> Phosphate + 1,2-Diacyl-sn-glycerol (dioctadecanoyl, n-C18:0) | cytoplasm | - | ECD_01255 | -
Diacylglycerol kinase (n-C18:0) | ATP + 1,2-Diacyl-sn-glycerol (dioctadecanoyl, n-C18:0) -> ADP + H+ + 1,2-dioctadecanoyl-sn-glycerol 3-phosphate | cytoplasm | - | ECD_03914 | -
Phosphatidylglycerol synthase (n-C18:0) | Glycerol 3-phosphate + CDP-1,2-dioctadecanoylglycerol -> H+ + CMP + Phosphatidylglycerophosphate (dioctadecanoyl, n-C18:0) | cytoplasm | 2.7.8.5 | ECD_01877 | -
Phosphatidylglycerol phosphate phosphatase (n-C18:0) | H2O + Phosphatidylglycerophosphate (dioctadecanoyl, n-C18:0) -> Phosphate + Phosphatidylglycerol (dioctadecanoyl, n-C18:0) | cytoplasm | 3.1.3.27 | ECD_00366 or ECD_01255 | -
Lysophospholipase L2 (acyltransferase, 2-acyl-glycerophosphoethanolamine, n-C18:0) | Phosphatidylglycerol (dioctadecanoyl, n-C18:0) + 2-Acyl-sn-glycero-3-phosphoethanolamine (n-C18:0) -> Sn-Glycero-3-phosphoethanolamine + Acyl phosphatidylglycerol (n-C18:0) | cytoplasm | - | ECD_03704 | -
Lysophospholipase L2 (acyltransferase, 2-acyl-glycerophosphoglycerol, n-C18:0) | 2-Acyl-sn-glycero-3-phosphoglycerol (n-C18:0) + Phosphatidylglycerol (dioctadecanoyl, n-C18:0) -> Glycerophosphoglycerol + Acyl phosphatidylglycerol (n-C18:0) | cytoplasm | - | ECD_03704 | -
Phosphatidylserine syntase (n-C18:0) | L-Serine + CDP-1,2-dioctadecanoylglycerol -> H+ + CMP + Phosphatidylserine (dioctadecanoyl, n-C18:0) | cytoplasm | 2.7.8.8 | ECD_02479 | -
Phosphatidylserine decarboxylase (n-C18:0) | H+ + Phosphatidylserine (dioctadecanoyl, n-C18:0) -> Phosphatidylethanolamine (dioctadecanoyl, n-C18:0) + CO2 | cytoplasm | 4.1.1.65 | ECD_04030 | -
Acyl-phosphate:glycerol-3-phosphate acyltransferase (C18:1) | Octadecanoyl-phosphate (n-C18:1) + Glycerol 3-phosphate -> Phosphate + H+ + 1-octadec-11-enoyl-sn-glycerol 3-phosphate | cytoplasm | - | ECD_02929 | -
1-octadec-7-enoyl-sn-glycerol 3-phosphate O-acyltransferase (n-C18:1) | Cis-octadec-11-enoyl-[acyl-carrier protein] (n-C18:1) + 1-octadec-11-enoyl-sn-glycerol 3-phosphate -> Acyl carrier protein + 1,2-dioctadec-11-enoyl-sn-glycerol 3-phosphate | cytoplasm | 2.3.1.51 | ECD_02890 | -
CDP-diacylglycerol synthetase (n-C18:1) | CTP + H+ + 1,2-dioctadec-11-enoyl-sn-glycerol 3-phosphate -> Diphosphate + CDP-1,2-dioctadec-11-enoylglycerol | cytoplasm | 2.7.7.41 | ECD_00173 | -
CDP-Diacylglycerol pyrophostatase (n-C18:1) | H2O + CDP-1,2-dioctadec-11-enoylglycerol -> 2 H+ + 1,2-dioctadec-11-enoyl-sn-glycerol 3-phosphate + CMP | cytoplasm | 3.6.1.26 | ECD_03803 | -
Phosphatidate phosphatase (n-C18:1) | H2O + 1,2-dioctadec-11-enoyl-sn-glycerol 3-phosphate -> Phosphate + 1,2-Diacyl-sn-glycerol (dioctadec-11-enoyl, n-C18:1) | cytoplasm | - | ECD_01255 | -
Diacylglycerol kinase (n-C18:1) | ATP + 1,2-Diacyl-sn-glycerol (dioctadec-11-enoyl, n-C18:1) -> ADP + H+ + 1,2-dioctadec-11-enoyl-sn-glycerol 3-phosphate | cytoplasm | - | ECD_03914 | -
Phosphatidylglycerol synthase (n-C18:1) | Glycerol 3-phosphate + CDP-1,2-dioctadec-11-enoylglycerol -> H+ + CMP + Phosphatidylglycerophosphate (dioctadec-11-enoyl, n-C18:1) | cytoplasm | 2.7.8.5 | ECD_01877 | -
Phosphatidylglycerol phosphate phosphatase (n-C18:1) | H2O + Phosphatidylglycerophosphate (dioctadec-11-enoyl, n-C18:1) -> Phosphate + Phosphatidylglycerol (dioctadec-11-enoyl, n-C18:1) | cytoplasm | 3.1.3.27 | ECD_01255 or ECD_00366 | -
Cyclopropane fatty acid synthase (Phosphatidylglycerol, n-C18:0) | 2 S-Adenosyl-L-methionine + Phosphatidylglycerol (dioctadec-11-enoyl, n-C18:1) -> 2 H+ + 2 S-Adenosyl-L-homocysteine + Cyclopropane phosphatidylglycerol (dioctadec-11,12-cyclo-anoyl, n-C18:0 cyclo) | cytoplasm | 2.1.1.79 | ECD_01632 | -
Lysophospholipase L2 (acyltransferase, 2-acyl-glycerophosphoethanolamine, n-C18:1) | Phosphatidylglycerol (dioctadec-11-enoyl, n-C18:1) + 2-Acyl-sn-glycero-3-phosphoethanolamine (n-C18:1) -> Sn-Glycero-3-phosphoethanolamine + Acyl phosphatidylglycerol (n-C18:1) | cytoplasm | - | ECD_03704 | -
Lysophospholipase L2 (acyltransferase, 2-acyl-glycerophosphoglycerol, n-C18:1) | Phosphatidylglycerol (dioctadec-11-enoyl, n-C18:1) + 2-Acyl-sn-glycero-3-phosphoglycerol (n-C18:1) -> Glycerophosphoglycerol + Acyl phosphatidylglycerol (n-C18:1) | cytoplasm | - | ECD_03704 | -
Phosphatidylserine syntase (n-C18:1) | L-Serine + CDP-1,2-dioctadec-11-enoylglycerol -> H+ + CMP + Phosphatidylserine (dioctadec-11-enoyl, n-C18:1) | cytoplasm | 2.7.8.8 | ECD_02479 | -
Phosphatidylserine decarboxylase (n-C18:1) | H+ + Phosphatidylserine (dioctadec-11-enoyl, n-C18:1) -> Phosphatidylethanolamine (dioctadec-11-enoyl, n-C18:1) + CO2 | cytoplasm | 4.1.1.65 | ECD_04030 | -
Cyclopropane fatty acid synthase (Phosphatidylethanolamine, n-C18:0) | 2 S-Adenosyl-L-methionine + Phosphatidylethanolamine (dioctadec-11-enoyl, n-C18:1) -> 2 H+ + 2 S-Adenosyl-L-homocysteine + Cyclopropane phosphatidylethanolamine (dioctadec-11,12-cyclo-anoyl, n-C18:0 cyclo) | cytoplasm | 2.1.1.79 | ECD_01632 | -
Glycerol-3-phosphate acyltransferase (C12:0) | Dodecanoyl-ACP (n-C12:0ACP) + Glycerol 3-phosphate -> Acyl carrier protein + 1-dodecanoyl-sn-glycerol 3-phosphate | cytoplasm | 2.3.1.15 | ECD_01090 and ECD_03913 | -
Glycerol-3-phosphate acyltransferase (C14:0) | Myristoyl-ACP (n-C14:0ACP) + Glycerol 3-phosphate -> Acyl carrier protein + 1-tetradecanoyl-sn-glycerol 3-phosphate | cytoplasm | 2.3.1.15 | ECD_01090 and ECD_03913 | -
Glycerol-3-phosphate acyltransferase (C14:1) | Cis-tetradec-7-enoyl-[acyl-carrier protein] (n-C14:1) + Glycerol 3-phosphate -> Acyl carrier protein + 1-tetradec-7-enoyl-sn-glycerol 3-phosphate | cytoplasm | 2.3.1.15 | ECD_01090 and ECD_03913 | -
Glycerol-3-phosphate acyltransferase (C16:0) | Palmitoyl-ACP (n-C16:0ACP) + Glycerol 3-phosphate -> Acyl carrier protein + 1-hexadecanoyl-sn-glycerol 3-phosphate | cytoplasm | 2.3.1.15 | ECD_01090 and ECD_03913 | -
Glycerol-3-phosphate acyltransferase (C16:1) | Cis-hexadec-9-enoyl-[acyl-carrier protein] (n-C16:1) + Glycerol 3-phosphate -> Acyl carrier protein + 1-hexadec-9-enoyl-sn-glycerol 3-phosphate | cytoplasm | 2.3.1.15 | ECD_01090 and ECD_03913 | -
Glycerol-3-phosphate acyltransferase (C18:0) | Octadecanoyl-ACP (n-C18:0ACP) + Glycerol 3-phosphate -> Acyl carrier protein + 1-octadecanoyl-sn-glycerol 3-phosphate | cytoplasm | 2.3.1.15 | ECD_01090 and ECD_03913 | -
Glycerol-3-phosphate acyltransferase (C18:1) | Cis-octadec-11-enoyl-[acyl-carrier protein] (n-C18:1) + Glycerol 3-phosphate -> Acyl carrier protein + 1-octadec-11-enoyl-sn-glycerol 3-phosphate | cytoplasm | 2.3.1.15 | ECD_01090 and ECD_03913 | -
Phosphatidylserine syntase (n-C14:0) | L-Serine + CDP-1,2-ditetradecanoylglycerol -> H+ + CMP + Phosphatidylserine (ditetradecanoyl, n-C14:0) | cytoplasm | - | ECD_02479 | -
Phosphatidylserine decarboxylase (n-C14:0) | H+ + Phosphatidylserine (ditetradecanoyl, n-C14:0) -> Phosphatidylethanolamine (ditetradecanoyl, n-C14:0) + CO2 | cytoplasm | - | ECD_04030 | -
Lysophospholipase L2 (acyltransferase, 2-acyl-glycerophosphoglycerol, n-C12:0) | Phosphatidylglycerol (didodecanoyl, n-C12:0) + 2-Acyl-sn-glycero-3-phosphoglycerol (n-C12:0) -> Glycerophosphoglycerol + Acyl phosphatidylglycerol (n-C12:0) | cytoplasm | - | ECD_03704 | -
Phosphatidylserine syntase (n-C12:0) | L-Serine + CDP-1,2-didodecanoylglycerol -> H+ + CMP + Phosphatidylserine (didodecanoyl, n-C12:0) | cytoplasm | 2.7.8.8 | ECD_02479 | -
Phosphatidylserine decarboxylase (n-C12:0) | H+ + Phosphatidylserine (didodecanoyl, n-C12:0) -> Phosphatidylethanolamine (didodecanoyl, n-C12:0) + CO2 | cytoplasm | 4.1.1.65 | ECD_04030 | -
Acylphosphatase (C12:0) | H2O + Dodecanoly-phosphate (n-C12:0) -> Phosphate + 2 H+ + Dodecanoate (n-C12:0) | cytoplasm | - | ECD_00972 | -
2-acyl-glycerophospho-ethanolamine acyltransferase (n-C12:0) | ATP + 2-Acyl-sn-glycero-3-phosphoethanolamine (n-C12:0) + Dodecanoate (n-C12:0) -> Diphosphate + Phosphatidylethanolamine (didodecanoyl, n-C12:0) + AMP | cytoplasm | - | ECD_02684 | -
2-acyl-glycerophospho-glycerol acyltransferase (n-C12:0) | ATP + Dodecanoate (n-C12:0) + 2-Acyl-sn-glycero-3-phosphoglycerol (n-C12:0) -> Diphosphate + Phosphatidylglycerol (didodecanoyl, n-C12:0) + AMP | cytoplasm | - | ECD_02684 | -
Acyl-(acyl carrier protein):phosphate acyltransferase (C14:0) | Phosphate + H+ + Myristoyl-ACP (n-C14:0ACP) -> Tetradecanoyl-phosphate (n-C14:0) + Acyl carrier protein | cytoplasm | - | ECD_01090 and ECD_01086 | -
Acylphosphatase (C14:0) | H2O + Tetradecanoyl-phosphate (n-C14:0) -> Phosphate + 2 H+ + Tetradecanoate (n-C14:0) | cytoplasm | - | ECD_00972 | -
2-acyl-glycerophospho-ethanolamine acyltransferase (n-C14:0) | ATP + 2-Acyl-sn-glycero-3-phosphoethanolamine (n-C14:0) + Tetradecanoate (n-C14:0) -> Diphosphate + AMP + Phosphatidylethanolamine (ditetradecanoyl, n-C14:0) | cytoplasm | - | ECD_02684 | -
2-acyl-glycerophospho-glycerol acyltransferase (n-C14:0) | ATP + Tetradecanoate (n-C14:0) + 2-Acyl-sn-glycero-3-phosphoglycerol (n-C14:0) -> Diphosphate + Phosphatidylglycerol (ditetradecanoyl, n-C14:0) + AMP | cytoplasm | - | ECD_02684 | -
Acyl-(acyl carrier protein):phosphate acyltransferase (C14:1) | Phosphate + H+ + Cis-tetradec-7-enoyl-[acyl-carrier protein] (n-C14:1) -> Tetradecanoyl-phosphate (n-C14:1) + Acyl carrier protein | cytoplasm | - | ECD_01090 and ECD_01086 | -
Acylphosphatase (C14:1) | H2O + Tetradecanoyl-phosphate (n-C14:1) -> Phosphate + 2 H+ + Tetradecenoate (n-C14:1) | cytoplasm | - | ECD_00972 | -
2-acyl-glycerophospho-ethanolamine acyltransferase (n-C14:1) | ATP + 2-Acyl-sn-glycero-3-phosphoethanolamine (n-C14:1) + Tetradecenoate (n-C14:1) -> Diphosphate + AMP + Phosphatidylethanolamine (ditetradec-7-enoyl, n-C14:1) | cytoplasm | - | ECD_02684 | -
2-acyl-glycerophospho-glycerol acyltransferase (n-C14:1) | ATP + Tetradecenoate (n-C14:1) + 2-Acyl-sn-glycero-3-phosphoglycerol (n-C14:1) -> Diphosphate + Phosphatidylglycerol (ditetradec-7-enoyl, n-C14:1) + AMP | cytoplasm | - | ECD_02684 | -
Acyl-(acyl carrier protein):phosphate acyltransferase (C16:0) | Phosphate + H+ + Palmitoyl-ACP (n-C16:0ACP) -> Hexadecanoyl-phosphate (n-C16:0) + Acyl carrier protein | cytoplasm | - | ECD_01090 and ECD_01086 | -
Acylphosphatase (C16:0) | H2O + Hexadecanoyl-phosphate (n-C16:0) -> Phosphate + 2 H+ + Hexadecanoate (n-C16:0) | cytoplasm | - | ECD_00972 | -
2-acyl-glycerophospho-ethanolamine acyltransferase (n-C16:0) | ATP + 2-Acyl-sn-glycero-3-phosphoethanolamine (n-C16:0) + Hexadecanoate (n-C16:0) -> Diphosphate + Phosphatidylethanolamine (dihexadecanoyl, n-C16:0) + AMP | cytoplasm | 2.3.1.40 | ECD_02684 | -
2-acyl-glycerophospho-glycerol acyltransferase (n-C16:0) | ATP + Hexadecanoate (n-C16:0) + 2-Acyl-sn-glycero-3-phosphoglycerol (n-C16:0) -> Diphosphate + Phosphatidylglycerol (dihexadecanoyl, n-C16:0) + AMP | cytoplasm | - | ECD_02684 | -
Acyl-(acyl carrier protein):phosphate acyltransferase (C16:1) | Phosphate + H+ + Cis-hexadec-9-enoyl-[acyl-carrier protein] (n-C16:1) -> Hexadecanoyl-phosphate (n-C16:1) + Acyl carrier protein | cytoplasm | - | ECD_01090 and ECD_01086 | -
Acylphosphatase (C16:1) | H2O + Hexadecanoyl-phosphate (n-C16:1) -> Phosphate + 2 H+ + Hexadecenoate (n-C16:1) | cytoplasm | - | ECD_00972 | -
2-acyl-glycerophospho-ethanolamine acyltransferase (n-C16:1) | ATP + 2-Acyl-sn-glycero-3-phosphoethanolamine (n-C16:1) + Hexadecenoate (n-C16:1) -> Diphosphate + Phosphatidylethanolamine (dihexadec-9enoyl, n-C16:1) + AMP | cytoplasm | - | ECD_02684 | -
2-acyl-glycerophospho-glycerol acyltransferase (n-C16:1) | ATP + 2-Acyl-sn-glycero-3-phosphoglycerol (n-C16:1) + Hexadecenoate (n-C16:1) -> Diphosphate + Phosphatidylglycerol (dihexadec-9-enoyl, n-C16:1) + AMP | cytoplasm | - | ECD_02684 | -
Acyl-(acyl carrier protein):phosphate acyltransferase (C18:0) | Phosphate + H+ + Octadecanoyl-ACP (n-C18:0ACP) -> Octadecanoyl-phosphate (n-C18:0) + Acyl carrier protein | cytoplasm | - | ECD_01090 and ECD_01086 | -
Acylphosphatase (C18:0) | H2O + Octadecanoyl-phosphate (n-C18:0) -> Phosphate + 2 H+ + Octadecanoate (n-C18:0) | cytoplasm | - | ECD_00972 | -
2-acyl-glycerophospho-ethanolamine acyltransferase (n-C18:0) | ATP + 2-Acyl-sn-glycero-3-phosphoethanolamine (n-C18:0) + Octadecanoate (n-C18:0) -> Diphosphate + AMP + Phosphatidylethanolamine (dioctadecanoyl, n-C18:0) | cytoplasm | 2.3.1.40 | ECD_02684 | -
2-acyl-glycerophospho-glycerol acyltransferase (n-C18:0) | ATP + 2-Acyl-sn-glycero-3-phosphoglycerol (n-C18:0) + Octadecanoate (n-C18:0) -> Diphosphate + Phosphatidylglycerol (dioctadecanoyl, n-C18:0) + AMP | cytoplasm | - | ECD_02684 | -
Acyl-(acyl carrier protein):phosphate acyltransferase (C18:1) | Phosphate + H+ + Cis-octadec-11-enoyl-[acyl-carrier protein] (n-C18:1) -> Octadecanoyl-phosphate (n-C18:1) + Acyl carrier protein | cytoplasm | - | ECD_01090 and ECD_01086 | -
Acylphosphatase (C18:1) | H2O + Octadecanoyl-phosphate (n-C18:1) -> Phosphate + 2 H+ + Octadecenoate (n-C18:1) | cytoplasm | - | ECD_00972 | -

Subsystem: Glycerophospholipid Metabolism